iCN718 strain model 470.3353: Intracellular demand
Organism: Acinetobacter baumannii strain 470.3353
8 reactions.

Boundary reactions, cytosol, leaves the system: L-Methionine; protein; RNA c; Cav c; Phospholipid c; Lipids c; Lps c; Biomass: total.